Methionine and cysteine metabolism in Clostridium botulinum A str. Hall
Subsystem of AGORA 1.03 Clostridium botulinum A str. Hall, a genome-scale metabolic model of Clostridium botulinum A str. Hall. It holds 21 reactions and 22 genes.

1. O-Acetyl-L-homoserine acetate-lyase (AHSERL3)
   O-Acetyl-L-homoserine + Reduced thioredoxin + thiosulfate(2-) ⇌ acetate + H+ + L-homocysteine + Sulfite + Oxidized thioredoxin  (cytosol)
   Genes: 441771.4.peg.1693

2. cysteine synthase (Thiosulfate) (CYSS3r)
   O-Acetyl-L-serine + Reduced thioredoxin + thiosulfate(2-) ⇌ acetate + L-cysteine + H+ + Sulfite + Oxidized thioredoxin  (cytosol)
   Genes: 441771.4.peg.1107 or 441771.4.peg.205

3. Cysteine Desulfhydrase (CYSDS), EC 4.4.1.1, 4.4.1.28, 4.4.1.8
   L-cysteine + H2O → Hydrogen sulfide + Ammonium + pyruvate  (cytosol)
   Genes: g.1489.peg.3140

4. O-acetylhomoserine (thiol)-lyase (AHSERL2), EC 2.5.1.49
   O-Acetyl-L-homoserine + Hydrogen sulfide → acetate + H+ + L-homocysteine  (cytosol)
   Genes: 441771.4.peg.1693

5. Adenosylhomocysteinase (AHC)
   S-Adenosyl-L-homocysteine + H2O ⇌ Adenosine + L-homocysteine  (cytosol)
   Genes: g.1489.peg.3279 or g.1489.peg.157

6. Cystathionine Beta-Synthase (CYSTS), EC 4.2.1.22
   L-homocysteine + L-serine → L-cystathionine + H2O  (cytosol)
   Genes: 441771.4.peg.686

7. Cystathionine G-Lyase (CYSTGL), EC 4.4.1.1
   L-cystathionine + H2O → 2-Oxobutanoate + L-cysteine + Ammonium  (cytosol)
   Genes: g.1489.peg.3140

8. cystathionine b-lyase (CYSTL), EC 4.4.1.8
   L-cystathionine + H2O → L-homocysteine + Ammonium + pyruvate  (cytosol)
   Genes: 441771.4.peg.1313 or 441771.4.peg.1778

9. Methionine Synthase (METS), EC 2.1.1.13
   5-Methyltetrahydrofolate + L-homocysteine → H+ + L-methionine + 5,6,7,8-Tetrahydrofolate  (cytosol)
   Genes: 441771.4.peg.1524

10. Methionine Adenosyltransferase (METAT), EC 2.5.1.6
   ATP + H2O + L-methionine → S-Adenosyl-L-methionine + phosphate + Diphosphate  (cytosol)
   Genes: g.1489.peg.103

11. S-Adenosyl-L-methionine DNA cytosine-5--methyltransferase (AMETDNAMT)
   S-Adenosyl-L-methionine + DNA cytosine → S-Adenosyl-L-homocysteine + DNA 5-methylcytosine + H+  (cytosol)
   Genes: g.1489.peg.3334

12. S-adenosylhomocysteine nucleosidase reversible (AHCYSNS_r), EC 3.2.2.9
   S-Adenosyl-L-homocysteine + H2O ⇌ Adenine + S-Ribosyl-L-homocysteine  (cytosol)
   Genes: (g.1489.peg.507) and (g.1489.peg.507)

13. S-ribosylhomocysteine cleavage enzyme (RHCCE), EC 4.4.1.21
   S-Ribosyl-L-homocysteine → 4,5-dihydroxy-2,3-pentanedione + L-homocysteine  (cytosol)
   Genes: g.1489.peg.3354

14. 5 methyltetrahydropteroyltriglutamate homocysteine S methyltransferase (MTHPTGHM)
   5 Methyltetrahydropteroyltri L glutamate + L-homocysteine → L-methionine + Tetrahydropteroyltri L glutamate  (cytosol)
   Genes: 441771.4.peg.1523

15. cysteine synthase (CYSS), EC 2.5.1.47, 2.5.1.65
   O-Acetyl-L-serine + Hydrogen sulfide → acetate + L-cysteine + H+  (cytosol)
   Genes: 441771.4.peg.1107 or 441771.4.peg.205

16. O-succinylhomoserine lyase (H2S), irreversible (SHSL2), EC 2.5.1.-, 2.5.1.48
   Hydrogen sulfide + O-Succinyl-L-homoserine → H+ + L-homocysteine + Succinate  (cytosol)
   Genes: g.1489.peg.476

17. homoserine O-succinyltransferase (HSST), EC 2.3.1.46
   L-homoserine + Succinyl-CoA → CoA + O-Succinyl-L-homoserine  (cytosol)
   Genes: 441771.4.peg.1691

18. 3-Mercaptolactate:NAD+ Oxidoreductase (MCLOR)
   3-Mercaptolactate + NAD+ ⇌ H+ + 3-mercaptopyruvate + NADH  (cytosol)
   Genes: g.1489.peg.329

19. 3-Mercaptopyruvate Sulfurtransferase (MCPST), EC 2.8.1.2
   hydrogen cyanide + 3-mercaptopyruvate → H+ + pyruvate + thiocyanate  (cytosol)
   Genes: g.1489.peg.1279

20. Serine acetyltransferase (EC 2.3.1.30) (SERATi)
   Acetyl-CoA + L-serine → O-Acetyl-L-serine + CoA  (cytosol)
   Genes: 441771.4.peg.206

21. L-Serine Ammonia-Lyase Ec:4.3.1.17 (r0060)
   L-serine → Ammonium + pyruvate  (cytosol)
   Genes: (g.1489.peg.319) and (g.1489.peg.392)